One subsystem of Lactobacillus paracasei strain KL1 (Tjmoutinho/Lactobacillus), a genome-scale metabolic model of Lacticaseibacillus paracasei: 10 reactions and 10 genes.
The model file names no subsystems; reactions are grouped by the subsystem or pathway that their identifiers have in BiGG, VMH, KEGG or MetaCyc, so a group may be only a fragment of its pathway.

1. sn-Glycero-3-phosphocholine glycerophosphohydrolase, EC 3.1.4.2, 3.1.4.46
   H2O + Glycerophosphocholine => H+ + Glycerol-3-phosphate + Choline  (cytosol)
   Genes: 1597_._28_._peg_._1640 or 1597_._28_._peg_._2606 or 1597_._28_._peg_._2607 or 1597_._28_._peg_._699

2. sn-Glycerol-3-phosphate:NADP+ 2-oxidoreductase, EC 1.1.1.94
   NADP + Glycerol-3-phosphate <=> NADPH + H+ + Glycerone-phosphate  (cytosol)
   Genes: 1597_._28_._peg_._1506 or 1597_._28_._peg_._1506

3. sn-Glycerol-3-phosphate:NAD+ 2-oxidoreductase, EC 1.1.1.8, 1.1.1.94
   NAD + Glycerol-3-phosphate <=> NADH + H+ + Glycerone-phosphate  (cytosol)
   Genes: 1597_._28_._peg_._1506 or 1597_._28_._peg_._1506

4. Acyl-CoA:glycerone-phosphate O-acyltransferase, EC 2.3.1.42
   Glycerone-phosphate + Acyl-CoA <=> CoA + Acylglycerone phosphate  (cytosol)
   Genes: 1597_._28_._peg_._1925

5. sn-Glycerol-3-phosphate:(acceptor) 2-oxidoreductase, EC 1.1.5.3, 1.1.99.5
   FAD + H+ + Glycerol-3-phosphate <=> Glycerone-phosphate + FADH2  (cytosol)
   Genes: 1597_._28_._peg_._1809

6. sn-Glycero-3-phosphoethanolamine glycerophosphohydrolase, EC 3.1.4.2, 3.1.4.46
   H2O + Glycerophosphoethanolamine <=> H+ + Glycerol-3-phosphate + Aminoethanol  (cytosol)
   Genes: 1597_._28_._peg_._1640 or 1597_._28_._peg_._2606 or 1597_._28_._peg_._2607 or 1597_._28_._peg_._699

7. CTP:sn-glycerol-3-phosphate cytidylyltransferase, EC 2.7.7.39
   CTP + Glycerol-3-phosphate => PPi + CDPglycerol  (cytosol)

8. ethanolamine ammonia-lyase (acetaldehyde-forming), EC 4.3.1.7
   Aminoethanol <=> NH3 + Acetaldehyde  (cytosol)
   Genes: 1597_._28_._peg_._1318

9. ATP:choline phosphotransferase, EC 2.7.1.32
   ATP + Choline <=> ADP + H+ + Phosphocholine  (cytosol)
   Genes: 1597_._28_._peg_._939

10. CTP:ethanolamine-phosphate cytidylyltransferase, EC 2.7.7.14
   CTP + Phosphoethanolamine <=> PPi + CDPethanolamine  (cytosol)
   Genes: 1597_._28_._peg_._745

Genes: 1597_._28_._peg_._1318, 1597_._28_._peg_._1506, 1597_._28_._peg_._1640, 1597_._28_._peg_._2606, 1597_._28_._peg_._2607, 1597_._28_._peg_._699, 1597_._28_._peg_._745, 1597_._28_._peg_._939, 1597_._28_._peg_._1925, 1597_._28_._peg_._1809

Subsystem: Glycerophospholipid metabolism